Cysteine and methionine metabolism in Burkholderia mallei (strain NCTC 10229)
Subsystem of Path2Models BMID000000140740, a genome-scale metabolic model of Burkholderia mallei (strain NCTC 10229). It holds 38 reactions and 47 genes.
The model assigns no subsystems; reactions are grouped by the KEGG pathway of their KEGG reaction, so a group may be only a fragment of its pathway. Arrows are two-way because the pipeline did not curate directions.

- H2O + L-cystathionine dizwitterion <=> homocysteine zwitterion + L-serine in the intracellular. L-serine hydro-lyase (adding homocysteine; L-cystathionine-forming) (EC 4.2.1.22), encoded by BMA10229_A3191 or MetaCyc_GJI8_3191_MONOMER. KEGG R01290.
- O-succinyl-L-homoserinate(1-) + hydrogen sulfide <=> homocysteine zwitterion + succinate(2-) in the intracellular. O4-succinyl-L-homoserine:hydrogen sulfide S-(3-amino-3-carboxypropyl)transferase (EC 2.5.1.-, 2.5.1.48, 4.2.99.9), encoded by BMA10229_1866 or MetaCyc_GJI8_5273_MONOMER. KEGG R01288.
- L-methionine zwitterion + (6S)-5,6,7,8-tetrahydrofolate <=> homocysteine zwitterion + 5-methyltetrahydrofolate(2-) in the intracellular. 5-Methyltetrahydrofolate:L-homocysteine S-methyltransferase (EC 2.1.1.13, 2.1.1.14), encoded by BMA10229_A1344 or BMA10229_A1345 or BMA10229_A0988 or MetaCyc_GJI8_1344_MONOMER. KEGG R00946.
- H2O + L-cystathionine dizwitterion <=> homocysteine zwitterion + NH4(+) + pyruvate in the intracellular. L-cystathionine L-homocysteine-lyase (deaminating; pyruvate-forming) (EC 4.4.1.8), encoded by BMA10229_A0093 or MetaCyc_GJI8_93_MONOMER. KEGG R01286.
- homocysteine zwitterion + 5-methyltetrahydropteroyltri-L-glutamate(4-) <=> tetrahydropteroyltri-L-glutamate(4-) + L-methionine zwitterion in the intracellular. 5-Methyltetrahydropteroyltri-L-glutamate:L-homocysteine S-methyltransferase (EC 2.1.1.14), encoded by BMA10229_A0988 or BMA10229_A1344 or BMA10229_A1345 or MetaCyc_GJI8_988_MONOMER. KEGG R04405.
- 4-methylthio-2-oxobutanoate + L-glutamate <=> 2-oxoglutarate + L-methionine zwitterion in the intracellular. R07396 (EC 2.6.1.2, 2.6.1.42, 2.6.1.5, 2.6.1.57, 2.6.1.6, 2.6.1.73), encoded by BMA10229_0016 or BMA10229_0798. KEGG R07396.
- 2-oxoglutarate + L-cysteate(1-) <=> 3-sulfonatopyruvate(2-) + L-glutamate in the intracellular. L-cysteate:2-oxoglutarate aminotransferase (EC 2.6.1.1), encoded by MetaCyc_GJI8_2594_MONOMER. KEGG R02433.
- H2O + ATP + L-methionine zwitterion <=> diphosphate(3-) + S-adenosyl-L-methionine + phosphate in the intracellular. ATP:L-methionine S-adenosyltransferase (EC 2.5.1.6), encoded by BMA10229_A2165 or MetaCyc_GJI8_2165_MONOMER. KEGG R00177.
- H(+) + S-adenosyl-L-homocysteine + L-methionine zwitterion <=> homocysteine zwitterion + S-adenosyl-L-methionine in the intracellular. S-Adenosyl-L-methionine:L-homocysteine S-methyltransferase (EC 2.1.1.-, 2.1.1.10), encoded by BMA10229_A0988 or BMA10229_A1344 or BMA10229_A1345. KEGG R00650.
- H(+) + S-adenosyl-L-methionine <=> CO(2) + S-adenosylmethioninaminium in the intracellular. S-adenosyl-L-methionine carboxy-lyase [(5-deoxy-5-adenosyl)(3-aminopropyl)methylsulfonium-forming] (EC 4.1.1.50), no gene assigned. KEGG R00178.
- H(+) + spermidine(3+) + 5'-S-methyl-5'-thioadenosine <=> putrescine + S-adenosylmethioninaminium in the intracellular. S-adenosylmethioninamine:putrescine 3-aminopropyltransferase (EC 2.5.1.16), encoded by BMA10229_A1250 or MetaCyc_GJI8_1250_MONOMER. KEGG R01920.
- H(+) + 5'-S-methyl-5'-thioadenosine + spermine(4+) <=> spermidine(3+) + S-adenosylmethioninaminium in the intracellular. S-adenosylmethioninamine:spermidine 3-aminopropyltransferase (EC 2.5.1.16, 2.5.1.22), encoded by BMA10229_A1250. KEGG R02869.
- S-adenosyl-L-homocysteine + H2O <=> homocysteine zwitterion + adenosine in the intracellular. S-Adenosyl-L-homocysteine hydrolase (EC 3.3.1.1), encoded by BMA10229_A1701 or MetaCyc_GJI8_1701_MONOMER. KEGG R00192.
- O-acetyl-L-homoserine zwitterion + hydrogen sulfide <=> homocysteine zwitterion + acetate in the intracellular. O-acetyl-L-homoserine:hydrogen sulfide S-(3-amino-3-carboxypropyl)transferase (EC 2.5.1.49, 4.2.99.10, 4.2.99.8), encoded by BMA10229_1189 or MetaCyc_GJI8_4596_MONOMER. KEGG R01287.
- acetate + L-cysteine zwitterion <=> O-acetyl-L-serine zwitterion + hydrogen sulfide in the intracellular. O3-acetyl-L-serine:hydrogen-sulfide 2-amino-2-carboxyethyltransferase (EC 2.5.1.47, 2.5.1.49, 2.5.1.65, 4.2.99.8), encoded by BMA10229_A0938 or BMA10229_A3191 or MetaCyc_GJI8_4596_MONOMER or MetaCyc_GJI8_3191_MONOMER or MetaCyc_GJI8_938_MONOMER. KEGG R00897.
- CoA + O-acetyl-L-serine zwitterion <=> acetyl-CoA(4-) + L-serine in the intracellular. acetyl-CoA:L-serine O-acetyltransferase (EC 2.3.1.30), encoded by BMA10229_0196 or BMA10229_1478 or BMA10229_A3151 or MetaCyc_GJI8_3604_MONOMER or MetaCyc_GJI8_4885_MONOMER or MetaCyc_GJI8_3151_MONOMER. KEGG R00586.
- CoA + O-acetyl-L-homoserine zwitterion <=> acetyl-CoA(4-) + L-homoserine zwitterion in the intracellular. Acetyl-CoA:L-homoserine O-acetyltransferase (EC 2.3.1.31), encoded by BMA10229_A2182 or MetaCyc_GJI8_2182_MONOMER. KEGG R01776.
- H(+) + NADH(2-) + L-aspartate 4-semialdehyde <=> L-homoserine zwitterion + NAD(+) in the intracellular. L-Homoserine:NAD+ oxidoreductase (EC 1.1.1.3), encoded by BMA10229_A0022. KEGG R01773.
- H(+) + L-aspartate 4-semialdehyde + NADPH <=> L-homoserine zwitterion + NADP(+) in the intracellular. L-homoserine:NADP+ oxidoreductase (EC 1.1.1.3), encoded by BMA10229_A0022 or MetaCyc_GJI8_22_MONOMER. KEGG R01775.
- H(+) + 4-phosphonato-L-aspartic acid(2-) + NADPH <=> L-aspartate 4-semialdehyde + NADP(+) + phosphate in the intracellular. L-Aspartate-4-semialdehyde:NADP+ oxidoreductase (phosphorylating) (EC 1.2.1.11), encoded by BMA10229_1854 or MetaCyc_GJI8_5261_MONOMER. KEGG R02291.
- 2-aminoacrylic acid + H2O <=> L-serine in the intracellular. L-Serine hydro-lyase (EC 4.3.1.17), encoded by BMA10229_A1546. KEGG R00590.
- H(+) + S-sulfo-L-cysteine + acetate <=> trioxidosulfanidosulfate(1-) + O-acetyl-L-serine zwitterion in the intracellular. O3-Acetyl-L-serine acetate-lyase (adding hydrogen sulfide) (EC 2.5.1.47, 2.5.1.48), encoded by BMA10229_A0938 or MetaCyc_GJI8_4596_MONOMER or MetaCyc_GJI8_3191_MONOMER or MetaCyc_GJI8_938_MONOMER. KEGG R03132.
- pyruvate + trioxidosulfanidosulfate(1-) <=> 3-mercaptopyruvate + HSO(3)(-) in the intracellular. 3-Mercaptopyruvate:cyanide sulfurtransferase (EC 2.8.1.2), encoded by BMA10229_1701. KEGG R03105.
- H(+) + thioredoxin + trioxidosulfanidosulfate(1-) + O-acetyl-L-homoserine zwitterion <=> homocysteine zwitterion + thioredoxin disulfide + acetate + HSO(3)(-) in the intracellular. O-acetyl-L-homoserine acetate-lyase (L-homocysteine forming) (EC 2.5.1.49), encoded by BMA10229_1189. KEGG R02026.
- homocysteine zwitterion + betaine <=> N,N-dimethylglycine zwitterion + L-methionine zwitterion in the intracellular. Trimethylaminoacetate:L-homosysteine S-methyltransferase (EC 2.1.1.5), encoded by BMA10229_A0988 or BMA10229_A1344 or BMA10229_A1345. KEGG R02821.
- H2O + L-methionine zwitterion <=> NH4(+) + 2-oxobutanoate + methanethiol in the intracellular. L-methionine methanethiol-lyase (deaminating;2-oxobutanoate-forming) (EC 4.4.1.11), encoded by BMA10229_0575 or MetaCyc_GJI8_3983_MONOMER. KEGG R00654.
- H2O + L-cystathionine dizwitterion <=> NH4(+) + 2-oxobutanoate + L-cysteine zwitterion in the intracellular. L-cystathionine cysteine-lyase (deaminating; 2-oxobutanoate-forming) (EC 4.4.1.1), encoded by MetaCyc_GJI8_3191_MONOMER. KEGG R01001.
- H2O + L-cysteine zwitterion <=> H(+) + NH4(+) + pyruvate + hydrogen sulfide in the intracellular. L-Cysteine hydrogen-sulfide-lyase (deaminating; pyruvate-forming) (EC 4.1.99.1, 4.4.1.1, 4.4.1.8), encoded by BMA10229_A0093. KEGG R00782.
- H2O + D-cysteine zwitterion <=> H(+) + NH4(+) + pyruvate + hydrogen sulfide in the intracellular. D-cysteine sulfide-lyase (deaminating; pyruvate-forming) (EC 4.4.1.15), encoded by BMA10229_A2607 or MetaCyc_GJI8_2608_MONOMER. KEGG R01874.
- H2O + L-cystine zwitterion <=> NH4(+) + pyruvate + 3-disulfanyl-L-alanine zwitterion in the intracellular. L-Cystine L-Cysteine-lyase (deaminating) (EC 4.4.1.1, 4.4.1.8), encoded by BMA10229_A0093. KEGG R02408.
- H2O + dioxygen + L-methionine zwitterion <=> NH4(+) + hydrogen peroxide + 4-methylthio-2-oxobutanoate in the intracellular. L-Methionine:oxygen oxidoreductase (deaminating) (EC 1.4.3.2), encoded by BMA10229_0016 or BMA10229_0798. KEGG R00648.
- H(+) + succinate(2-) + L-cystathionine dizwitterion <=> L-cysteine zwitterion + O-succinyl-L-homoserinate(1-) in the intracellular. O-Succinyl-L-homoserine succinate-lyase (adding cysteine) (EC 2.5.1.48, 4.2.99.9), encoded by MetaCyc_GJI8_93_MONOMER. KEGG R03260.
- H(+) + 3-sulfino-L-alanine <=> dioxygen + L-cysteine zwitterion in the intracellular. L-Cysteine:oxygen oxidoreductase (EC 1.13.11.20), encoded by MetaCyc_GJI8_693_MONOMER. KEGG R00893.
- homocysteine zwitterion + (S)-4,5-dihydroxypentane-2,3-dione <=> S-(5-deoxy-D-ribos-5-yl)-L-homocysteine zwitterion in the intracellular. S-(5-deoxy-D-ribos-5-yl)-L-homocysteine homocysteine-lyase [(4S)-4,5-dihydroxypentan-2,3-dione-forming] (EC 4.4.1.21), no gene assigned. KEGG R01291.
- adenine + S-(5-deoxy-D-ribos-5-yl)-L-homocysteine zwitterion <=> S-adenosyl-L-homocysteine + H2O in the intracellular. S-Adenosyl-L-homocysteine homocysteinylribohydrolase (EC 3.2.2.9), encoded by BMA10229_A0420 or MetaCyc_GJI8_420_MONOMER. KEGG R00194.
- ATP + L-aspartate(1-) <=> 4-phosphonato-L-aspartic acid(2-) + ADP in the intracellular. ATP:L-aspartate 4-phosphotransferase (EC 2.7.2.4), encoded by BMA10229_A3161 or MetaCyc_GJI8_3161_MONOMER. KEGG R00480.
- adenine + 5-S-methyl-5-thio-alpha-D-ribofuranose <=> 5'-S-methyl-5'-thioadenosine + H2O in the intracellular. Methylthioadenosine methylthioribohydrolase (EC 3.2.2.16, 3.2.2.9), encoded by BMA10229_A0420. KEGG R01401.
- S-methyl-5-thio-alpha-D-ribose 1-phosphate(2-) <=> S-methyl-5-thio-D-ribulose 1-phosphate(2-) in the intracellular. 5-Methylthio-5-deoxy-D-ribose-1-phosphate ketol-isomerase (EC 5.3.1.23), no gene assigned. KEGG R04420.